205920.11 (emmamglass/PATHGENN): Transport
Organism: Ehrlichia chaffeensis str. Arkansas
47 reactions.
The model file names no subsystems; reactions are grouped by the subsystem or pathway that their identifiers have in BiGG, VMH, KEGG or MetaCyc, so a group may be only a fragment of its pathway.

- 2 L-Phenylalanine [extracellular] + 2 H+ [extracellular] <-> 2 L-Phenylalanine [cytosol] + 2 H+ [cytosol]. Cotransport of L-phenylalanine and H+, no gene assigned.
- Thiamin [extracellular] <-> Thiamin [cytosol]. Thiamine transport via diffusion (extracellular to periplasm), no gene assigned.
- L-Asparagine [extracellular] <-> L-Asparagine [cytosol]. L-asparagine transport via diffusion (extracellular to periplasm), no gene assigned.
- 2 L-Alanine [extracellular] + 2 H+ [extracellular] <-> 2 L-Alanine [cytosol] + 2 H+ [cytosol]. Cotransport of L-alanine and H+, no gene assigned.
- Phosphoenolpyruvate [cytosol] + D-Fructose [extracellular] -> Pyruvate [cytosol] + D-fructose-6-phosphate [cytosol]. Fructose transport via PEP:Pyr PTS (f6p generating) (periplasm), no gene assigned.
- Oxaloacetate [extracellular] + 2 Na+ [extracellular] + H+ [extracellular] <-> 2 Na+ [cytosol] + CO2 [cytosol] + Pyruvate [cytosol]. rxn43341_c (EC 7.2.4.2), no gene assigned.
- Folate [extracellular] <-> Folate [cytosol]. Folate Transport (Plasma Membrane), no gene assigned.
- Citrate [extracellular] + Oxaloacetate [extracellular] + H+ [extracellular] <-> Oxaloacetate [cytosol] + H+ [cytosol] + Citrate [cytosol]. JM_Cre_733, no gene assigned.
- Oxaloacetate [extracellular] + H+ [extracellular] <-> Oxaloacetate [cytosol] + H+ [cytosol]. oxaloacetate transport, mitochondrial, no gene assigned.
- Co2+ [extracellular] + H+ [extracellular] + Citrate [extracellular] <-> Co2+ [cytosol] + H+ [cytosol] + Citrate [cytosol]. citrate transport in via Co complex, no gene assigned.
- L-Threonine [extracellular] <-> L-Threonine [cytosol]. L-threonine transport via diffusion (extracellular to periplasm), no gene assigned.
- Deoxyadenosine [extracellular] <-> Deoxyadenosine [cytosol]. Trans-Rxnavi-26458.Ce.Brachyexp.Deoxyadenosine_Deoxyadenosine, no gene assigned.
- L-Proline [extracellular] <-> L-Proline [cytosol]. L-proline transport via diffusion (extracellular to periplasm), no gene assigned.
- 2 Cl- [extracellular] + H+ [extracellular] <-> H+ [cytosol] + 2 Cl- [cytosol]. Chloride/Proton Antiport, no gene assigned.
- Ca2+ [extracellular] <-> Ca2+ [cytosol]. calcium (Ca+2) transport via diffusion (extracellular to periplasm), no gene assigned.
- 3 Phosphate [extracellular] + 3 ADP [cytosol] + 14 H+ [extracellular] <-> 3 H2O [cytosol] + 3 ATP [cytosol] + 11 H+ [cytosol]. Light_rxn_2, no gene assigned.
- Mn2+ [extracellular] <-> Mn2+ [cytosol]. manganese transport in via permease (no H+), no gene assigned.
- 2 NADPH [cytosol] + O2 [cytosol] + 14 H+ [cytosol] -> 2 H2O [extracellular] + 2 NADP [cytosol] + 12 H+ [extracellular]. Light_rxn_1, no gene assigned.
- L-Valine [extracellular] + H2O [extracellular] + ATP [cytosol] -> L-Valine [cytosol] + ADP [cytosol] + Phosphate [cytosol] + H+ [cytosol]. Nonpolar-Amino-Acid-Transporting Atpase (EC 3.6.3.22), no gene assigned.
- L-Valine [extracellular] <-> L-Valine [cytosol]. Trans-Rxnbwi-115362.Ce.Maizeexp.Val_Val, no gene assigned.
- PAN [extracellular] <-> PAN [cytosol]. Pantothenate transport via diffusion (extracellular to periplasm), no gene assigned.
- Deoxycytidine [extracellular] <-> Deoxycytidine [cytosol]. deoxycytidine transport via diffusion (extracellular to periplasm), no gene assigned.
- Mg [extracellular] <-> Mg [cytosol]. magnesium transport in/out via permease (no H+) (EC 1.A.35.-.-), no gene assigned.
- L-Tyrosine [extracellular] + H2O [extracellular] + ATP [cytosol] -> ADP [cytosol] + Phosphate [cytosol] + H+ [cytosol] + L-Tyrosine [cytosol]. ATP phosphohydrolase (polar-amino-acid-importing) (EC 3.6.3.21), no gene assigned.
- Nicotinamide [extracellular] <-> Nicotinamide [cytosol]. Nicotinamide Transport, no gene assigned.
- Riboflavin [extracellular] <-> Riboflavin [cytosol]. Riboflavin permease, no gene assigned.
- 2 L-Leucine [extracellular] + 2 H+ [extracellular] <-> 2 H+ [cytosol] + 2 L-Leucine [cytosol]. Cotransport of L-leucine and H+, no gene assigned.
- 2 L-Histidine [extracellular] + 2 H+ [extracellular] <-> 2 H+ [cytosol] + 2 L-Histidine [cytosol]. Cotransport of L-histidine and H+, no gene assigned.
- 2 L-Cysteine [extracellular] + 2 H+ [extracellular] <-> 2 H+ [cytosol] + 2 L-Cysteine [cytosol]. Cotransport of L-cysteine and H+, no gene assigned.
- Pyridoxol [extracellular] <-> Pyridoxol [cytosol]. Vitamin B6 Transport (Plasma Membrane), no gene assigned.
- 2 L-Methionine [extracellular] + 2 H+ [extracellular] <-> 2 L-Methionine [cytosol] + 2 H+ [cytosol]. Cotransport of L-methionine and H+, no gene assigned.
- GLCN [extracellular] <-> GLCN [cytosol]. D-gluconate transport via diffusion (extracellular to periplasm), no gene assigned.
- PQQH2 [extracellular] + GLCN [extracellular] <-> 2 H+ [cytosol] + Pyrroloquinoline-quinone [cytosol] + GLCN [cytosol]. gluconate permease, no gene assigned.
- 3 Ubiquinol-8 [extracellular] + H+ [extracellular] + Nitrite [extracellular] -> 2 H2O [cytosol] + NH3 [cytosol] + 3 Ubiquinone-8 [cytosol]. nitrite Reductase (Ubiquinole-8, periplasm), no gene assigned.
- L-Tryptophan [extracellular] <-> L-Tryptophan [cytosol]. tryptophan uptake, no gene assigned.
- Citrulline [extracellular] <-> Citrulline [cytosol]. TRANS-RXN-227.cm, no gene assigned.
- BIOT [extracellular] <-> BIOT [cytosol]. TRANS-RXN0-240.cp, no gene assigned.
- D-Ribose [extracellular] <-> D-Ribose [cytosol]. ribose transport via diffusion (extracellular to periplasm), no gene assigned.
- Oxalate [extracellular] + 2 H+ [extracellular] <-> 2 H+ [cytosol] + Oxalate [cytosol]. Oxalate transport via proton symport, no gene assigned.
- Trithionate [extracellular] + Ubiquinol-8 [extracellular] <-> Sulfite [cytosol] + H2S2O3 [cytosol] + Ubiquinone-8 [cytosol]. Trithionate Reductase, no gene assigned.
- H+ [extracellular] + L-Isoleucine [extracellular] <-> H+ [cytosol] + L-Isoleucine [cytosol]. Trans-Rxnbwi-115637.Ce.Maizeexp.Ile_Ile, no gene assigned.
- D-Glucose [extracellular] + Phosphoenolpyruvate [cytosol] -> Pyruvate [cytosol] + D-glucose-6-phosphate [cytosol]. D-Glucose Transport Via Pep:Pyr Pts, no gene assigned.
- L-Arginine [extracellular] + L-Glutamine [extracellular] <-> L-Arginine [cytosol] + L-Glutamine [cytosol]. sodium independent glutamine/arginine exchange, no gene assigned.
- 2 Glycine [extracellular] + 2 H+ [extracellular] <-> 2 Glycine [cytosol] + 2 H+ [cytosol]. Cotransport of L-glycine and H+, no gene assigned.
- L-Glutamate [extracellular] + L-Aspartate [extracellular] <-> L-Glutamate [cytosol] + L-Aspartate [cytosol]. aspartate-glutamate peroxisomal shuttle, no gene assigned.
- 2 L-Serine [extracellular] + 2 H+ [extracellular] <-> 2 L-Serine [cytosol] + 2 H+ [cytosol]. Cotransport of L-serine and H+, no gene assigned.
- L-Lysine [extracellular] + H+ [extracellular] <-> L-Lysine [cytosol] + H+ [cytosol]. L-Lysine Transport Out Via Proton Antiport Reversible, no gene assigned.